Valine, leucine and isoleucine degradation in an organism or community that the file does not name
Subsystem of Bradyrhizobium_SEED_model (jplfaria/play), a genome-scale metabolic model of an organism or community that the file does not name. It holds 4 reactions.
The model file names no subsystems; reactions are grouped by the subsystem or pathway that their identifiers have in BiGG, VMH, KEGG or MetaCyc, so a group may be only a fragment of its pathway.

1. acetyl CoA propanoyl CoA 2 C acetyltransferase (rxn00676_c0), EC 2.3.1.16, 2.3.1.9
   Acetyl-CoA + Propionyl-CoA -> CoA + 2-Methylacetoacetyl-CoA  (cytosol_0)
   Genes: unknown gene

2. (2S,3S)-3-hydroxy-2-methylbutanoyl-CoA:NAD+ oxidoreductase (rxn02933_c0), EC 1.1.1.178, 1.1.1.35
   2-Methylacetoacetyl-CoA + NADH + H+ -> 2-methyl-3-hydroxy-butyryl-CoA + NAD  (cytosol_0)
   Genes: unknown gene

3. (2S,3S)-3-Hydroxy-2-methylbutanoyl-CoA hydro-liase (rxn02934_c0), EC 4.2.1.17
   2-methyl-3-hydroxy-butyryl-CoA -> Tiglyl-CoA + H2O  (cytosol_0)
   Genes: unknown gene

4. L-leucine:NAD+ oxidoreductase(deaminating) (rxn00804_c0), EC 1.4.1.9
   NH3 + 4MOP + NADH + H+ -> L-Leucine + NAD + H2O  (cytosol_0)
   Genes: unknown gene